# Carbon metabolism - Oceaniradius stylonematis
KEGG pathway ost01200
Organism: Oceaniradius stylonematis (Prokaryotes > Bacteria > Alphaproteobacteria > Oceaniradius)
The steps and any description are KEGG's general ones. This genome's genes are matched to them by orthology.
Class: Pathway map

Pentose phosphate pathway (Pentose phosphate cycle) (module M00004, complete in this genome):
(1) beta-D-Glucose 6-phosphate => D-Glucono-1,5-lactone 6-phosphate. beta-D-Glucose 6-phosphate + NADP+ <=> D-Glucono-1,5-lactone 6-phosphate + NADPH + H+ (R02736, EC 1.1.1.363, 1.1.1.49). Catalysed by glucose-6-phosphate 1-dehydrogenase: zwf (ABWH87_00620). Alternatively: beta-D-Glucose 6-phosphate + NAD+ <=> D-Glucono-1,5-lactone 6-phosphate + NADH + H+ (R10907, EC 1.1.1.363). Catalysed by glucose-6-phosphate 1-dehydrogenase: zwf.
(2) D-Glucono-1,5-lactone 6-phosphate => 6-Phospho-D-gluconate. D-Glucono-1,5-lactone 6-phosphate + H2O <=> 6-Phospho-D-gluconate (R02035, EC 3.1.1.31). Catalysed by 6-phosphogluconolactonase: pgl (ABWH87_00625).
(3) 6-Phospho-D-gluconate => D-Ribulose 5-phosphate. 6-Phospho-D-gluconate + NADP+ <=> D-Ribulose 5-phosphate + CO2 + NADPH + H+ (R01528, EC 1.1.1.44). Catalysed by 6-phosphogluconate dehydrogenase: gndA (ABWH87_03800). Alternatively: 6-Phospho-D-gluconate + NAD+ <=> D-Ribulose 5-phosphate + CO2 + NADH + H+ (R10221, EC 1.1.1.343). Catalysed by 6-phosphogluconate dehydrogenase: gndA.
(4) D-Ribulose 5-phosphate <=> D-Xylulose 5-phosphate (R01529, EC 5.1.3.1). Catalysed by ribulose-phosphate 3-epimerase: rpe (ABWH87_07500).
(5) From the product of step 3: D-Ribulose 5-phosphate <=> D-Ribose 5-phosphate. D-Ribose 5-phosphate <=> D-Ribulose 5-phosphate (R01056, EC 5.3.1.6). Catalysed by ribose 5-phosphate isomerase A: rpiA (ABWH87_09540).
(6) D-Ribose 5-phosphate + D-Xylulose 5-phosphate <=> Sedoheptulose 7-phosphate + D-Glyceraldehyde 3-phosphate. Sedoheptulose 7-phosphate + D-Glyceraldehyde 3-phosphate <=> D-Ribose 5-phosphate + D-Xylulose 5-phosphate (R01641, EC 2.2.1.1). Catalysed by transketolase: ABWH87_02595, ABWH87_02600, ABWH87_06925, ABWH87_06930, tkt (ABWH87_13825).
(7) Sedoheptulose 7-phosphate + D-Glyceraldehyde 3-phosphate <=> D-Erythrose 4-phosphate + D-Fructose 6-phosphate (R08575, EC 2.2.1.2). Catalysed by transaldolase: fsa (ABWH87_16995).
(8) D-Erythrose 4-phosphate + D-Xylulose 5-phosphate <=> D-Fructose 6-phosphate + D-Glyceraldehyde 3-phosphate. D-Fructose 6-phosphate + D-Glyceraldehyde 3-phosphate <=> D-Erythrose 4-phosphate + D-Xylulose 5-phosphate (R01067, EC 2.2.1.1). Catalysed by transketolase: ABWH87_02595, ABWH87_02600, ABWH87_06925, ABWH87_06930, tkt.
(9) D-Fructose 6-phosphate <=> alpha-D-Glucose 6-phosphate. alpha-D-Glucose 6-phosphate <=> D-Fructose 6-phosphate (R13199, EC 5.3.1.9). Catalysed by glucose-6-phosphate isomerase: pgi (ABWH87_02575).
(10) alpha-D-Glucose 6-phosphate <=> beta-D-Glucose 6-phosphate (R02739, EC 5.3.1.9). Catalysed by glucose-6-phosphate isomerase: pgi.

Glycolysis (Embden-Meyerhof pathway), glucose => pyruvate (module M00001, complete in this genome):
(1) alpha-D-Glucose => alpha-D-Glucose 6-phosphate. ATP + alpha-D-Glucose <=> ADP + alpha-D-Glucose 6-phosphate (R01786, EC 2.7.1.2). Catalysed by glucokinase: ABWH87_18050.
(2) alpha-D-Glucose 6-phosphate <=> D-Fructose 6-phosphate. Reaction R13199 (pgi), as in step 9 of module M00004.
(3) D-Fructose 6-phosphate => D-Fructose 1,6-bisphosphate. ATP + D-Fructose 6-phosphate <=> ADP + D-Fructose 1,6-bisphosphate (R00756, EC 2.7.1.11). Catalysed by 6-phosphofructokinase 2: ABWH87_09285.
(4) D-Fructose 1,6-bisphosphate <=> Glycerone phosphate + D-Glyceraldehyde 3-phosphate (R01068, EC 4.1.2.13). Catalysed by fructose-bisphosphate aldolase, class I: ABWH87_13805.
(5) Glycerone phosphate <=> D-Glyceraldehyde 3-phosphate. D-Glyceraldehyde 3-phosphate <=> Glycerone phosphate (R01015, EC 5.3.1.1). Catalysed by triosephosphate isomerase (TIM): tpiA (ABWH87_08920).
(6) D-Glyceraldehyde 3-phosphate <=> 3-Phospho-D-glyceroyl phosphate. D-Glyceraldehyde 3-phosphate + Orthophosphate + NAD+ <=> 3-Phospho-D-glyceroyl phosphate + NADH + H+ (R01061, EC 1.2.1.12, 1.2.1.59). Catalysed by glyceraldehyde 3-phosphate dehydrogenase (phosphorylating): gap (ABWH87_13820); glyceraldehyde-3-phosphate dehydrogenase (NAD(P)+) (phosphorylating): ABWH87_15010. Alternatively: D-Glyceraldehyde 3-phosphate + Orthophosphate + NADP+ <=> 3-Phospho-D-glyceroyl phosphate + NADPH + H+ (R01063, EC 1.2.1.59). Catalysed by glyceraldehyde-3-phosphate dehydrogenase (NAD(P)+) (phosphorylating): ABWH87_15010.
(7) 3-Phospho-D-glyceroyl phosphate <=> 3-Phospho-D-glycerate. ATP + 3-Phospho-D-glycerate <=> ADP + 3-Phospho-D-glyceroyl phosphate (R01512, EC 2.7.2.3). Catalysed by phosphoglycerate kinase: ABWH87_13815.
(8) 3-Phospho-D-glycerate <=> 2-Phospho-D-glycerate. 2-Phospho-D-glycerate <=> 3-Phospho-D-glycerate (R01518, EC 5.4.2.11). Catalysed by 2,3-bisphosphoglycerate-dependent phosphoglycerate mutase: ABWH87_18035.
(9) 2-Phospho-D-glycerate <=> Phosphoenolpyruvate. 2-Phospho-D-glycerate <=> Phosphoenolpyruvate + H2O (R00658, EC 4.2.1.11). Catalysed by enolase 1/2/3: eno (ABWH87_08860).
(10) Phosphoenolpyruvate => Pyruvate. ATP + Pyruvate <=> ADP + Phosphoenolpyruvate (R00200, EC 2.7.1.40). Catalysed by pyruvate kinase: pyk (ABWH87_14100).

Citrate cycle (TCA cycle, Krebs cycle) (module M00009, complete in this genome):
(1) Acetyl-CoA + Oxaloacetate <=> Citrate. Citrate + CoA <=> Acetyl-CoA + H2O + Oxaloacetate (R00351, EC 2.3.3.1). Catalysed by citrate synthase: gltA (ABWH87_08550).
(2) Citrate => Isocitrate. Citrate <=> cis-Aconitate + H2O (R01325, EC 4.2.1.3). Catalysed by aconitate hydratase A / 2-methylisocitrate dehydratase: acnA (ABWH87_16655), acnA (ABWH87_16765). Then: Isocitrate <=> cis-Aconitate + H2O (R01900, EC 4.2.1.3). Catalysed by aconitate hydratase A / 2-methylisocitrate dehydratase: acnA. Alternatively: Citrate <=> Isocitrate (R01324, EC 4.2.1.3). Catalysed by aconitate hydratase A / 2-methylisocitrate dehydratase: acnA.
(3) Isocitrate => 2-Oxoglutarate. Isocitrate + NADP+ <=> Oxalosuccinate + NADPH + H+ (R01899, EC 1.1.1.42). Catalysed by isocitrate dehydrogenase: ABWH87_07345. Then: Oxalosuccinate <=> 2-Oxoglutarate + CO2 (R00268, EC 1.1.1.42). Catalysed by isocitrate dehydrogenase: ABWH87_07345. Alternatively: Isocitrate + NADP+ <=> 2-Oxoglutarate + CO2 + NADPH + H+ (R00267, EC 1.1.1.42). Catalysed by isocitrate dehydrogenase: ABWH87_07345.
(4) 2-Oxoglutarate + Enzyme N6-(lipoyl)lysine => [Dihydrolipoyllysine-residue succinyltransferase] S-succinyldihydrolipoyllysine. 2-Oxoglutarate + Thiamin diphosphate <=> 3-Carboxy-1-hydroxypropyl-ThPP + CO2 (R00621, EC 1.2.4.2). Catalysed by 2-oxoglutarate dehydrogenase E1 component: ABWH87_15870. Then: 3-Carboxy-1-hydroxypropyl-ThPP + Enzyme N6-(lipoyl)lysine <=> [Dihydrolipoyllysine-residue succinyltransferase] S-succinyldihydrolipoyllysine + Thiamin diphosphate (R03316, EC 1.2.4.2). Catalysed by 2-oxoglutarate dehydrogenase E1 component: ABWH87_15870. Alternatively: 2-Oxoglutarate + Enzyme N6-(lipoyl)lysine <=> [Dihydrolipoyllysine-residue succinyltransferase] S-succinyldihydrolipoyllysine + CO2 (R01700, EC 1.2.4.2). Catalysed by 2-oxoglutarate dehydrogenase E1 component: ABWH87_15870.
(5) [Dihydrolipoyllysine-residue succinyltransferase] S-succinyldihydrolipoyllysine => Succinyl-CoA + Enzyme N6-(dihydrolipoyl)lysine. Succinyl-CoA + Enzyme N6-(dihydrolipoyl)lysine <=> CoA + [Dihydrolipoyllysine-residue succinyltransferase] S-succinyldihydrolipoyllysine (R02570, EC 2.3.1.61). Catalysed by 2-oxoglutarate dehydrogenase E2 component (dihydrolipoamide succinyltransferase): odhB (ABWH87_15865).
(6) Enzyme N6-(dihydrolipoyl)lysine => Enzyme N6-(lipoyl)lysine. Enzyme N6-(dihydrolipoyl)lysine + NAD+ <=> Enzyme N6-(lipoyl)lysine + NADH + H+ (R07618, EC 1.8.1.4). Catalysed by dihydrolipoyl dehydrogenase: lpdA (ABWH87_03070), lpdA (ABWH87_08830), lpdA (ABWH87_15860).
(7) Succinyl-CoA <=> Succinate. ATP + Succinate + CoA <=> ADP + Orthophosphate + Succinyl-CoA (R00405, EC 6.2.1.5). Catalysed by succinyl-CoA synthetase alpha subunit: sucD (ABWH87_15880); succinyl-CoA synthetase beta subunit: sucC (ABWH87_15885).
(8) Succinate <=> Fumarate. Quinone + Succinate <=> Hydroquinone + Fumarate (R02164, EC 1.3.5.1). Catalysed by succinate dehydrogenase flavoprotein subunit: sdhA (ABWH87_17040); succinate dehydrogenase iron-sulfur subunit: ABWH87_17030; succinate dehydrogenase cytochrome b subunit: sdhC (ABWH87_17050); succinate dehydrogenase membrane anchor subunit: sdhD (ABWH87_17045).
(9) Fumarate <=> (S)-Malate. (S)-Malate <=> Fumarate + H2O (R01082, EC 4.2.1.2). Catalysed by fumarate hydratase, class II: fumC (ABWH87_01085).
(10) (S)-Malate <=> Oxaloacetate. (S)-Malate + NAD+ <=> Oxaloacetate + NADH + H+ (R00342, EC 1.1.1.37). Catalysed by malate dehydrogenase: mdh (ABWH87_15895).

Glycine cleavage system (module M00621, complete in this genome):
(1) Glycine + Lipoylprotein <=> [Protein]-S8-aminomethyldihydrolipoyllysine + CO2 (R03425, EC 1.4.4.2). Catalysed by glycine cleavage system P protein (glycine dehydrogenase): gcvP (ABWH87_06485).
(2) [Protein]-S8-aminomethyldihydrolipoyllysine + Tetrahydrofolate <=> Dihydrolipoylprotein + 5,10-Methylenetetrahydrofolate + Ammonia (R04125, EC 2.1.2.10). Catalysed by glycine cleavage system T protein (aminomethyltransferase): gcvT (ABWH87_06495).
(3) Dihydrolipoylprotein => Lipoylprotein. Dihydrolipoylprotein + NAD+ <=> Lipoylprotein + NADH + H+ (R03815, EC 1.8.1.4). Catalysed by dihydrolipoyl dehydrogenase: lpdA.
(4) From the substrate of step 2: Glycine + Tetrahydrofolate => Ammonia + 5,10-Methylenetetrahydrofolate. Glycine + Tetrahydrofolate + NAD+ <=> 5,10-Methylenetetrahydrofolate + Ammonia + CO2 + NADH + H+ (R01221, EC 1.4.1.27). Catalysed by glycine cleavage system P protein (glycine dehydrogenase): gcvP; dihydrolipoyl dehydrogenase: lpdA; glycine cleavage system T protein (aminomethyltransferase): gcvT; glycine cleavage system H protein: gcvH (ABWH87_06490).

Serine biosynthesis, glycerate-3P => serine (module M00020, complete in this genome):
(1) 3-Phospho-D-glycerate => 3-Phosphonooxypyruvate. 3-Phospho-D-glycerate + NAD+ <=> 3-Phosphonooxypyruvate + NADH + H+ (R01513, EC 1.1.1.95). Catalysed by D-3-phosphoglycerate dehydrogenase / 2-oxoglutarate reductase: serA (ABWH87_13555), ABWH87_15210.
(2) 3-Phosphonooxypyruvate => O-Phospho-L-serine. O-Phospho-L-serine + 2-Oxoglutarate <=> 3-Phosphonooxypyruvate + L-Glutamate (R04173, EC 2.6.1.52). Catalysed by phosphoserine aminotransferase: ABWH87_13560.
(3) O-Phospho-L-serine => L-Serine. O-Phospho-L-serine + H2O <=> L-Serine + Orthophosphate (R00582, EC 3.1.3.3). Catalysed by phosphoserine phosphatase: serB (ABWH87_11970).

Propanoyl-CoA metabolism, propanoyl-CoA => succinyl-CoA (module M00741, complete in this genome):
(1) Propanoyl-CoA => (S)-Methylmalonyl-CoA. ATP + Propanoyl-CoA + HCO3- <=> ADP + Orthophosphate + (S)-Methylmalonyl-CoA (R01859, EC 6.4.1.3). Catalysed by propionyl-CoA carboxylase alpha subunit: ABWH87_09065; propionyl-CoA carboxylase beta subunit: ABWH87_07880.
(2) (S)-Methylmalonyl-CoA => (R)-Methylmalonyl-CoA. (R)-Methylmalonyl-CoA <=> (S)-Methylmalonyl-CoA (R02765, EC 5.1.99.1). Catalysed by methylmalonyl-CoA/ethylmalonyl-CoA epimerase: mce (ABWH87_05860).
(3) (R)-Methylmalonyl-CoA <=> Succinyl-CoA (R00833, EC 5.4.99.2). Catalysed by methylmalonyl-CoA mutase: scpA (ABWH87_11355).

CAM (Crassulacean acid metabolism), light (module M00169, complete in this genome):
(1) (S)-Malate <=> Pyruvate + CO2. (S)-Malate + NADP+ <=> Pyruvate + CO2 + NADPH + H+ (R00216, EC 1.1.1.40). Catalysed by malate dehydrogenase (oxaloacetate-decarboxylating)(NADP+): ABWH87_01920, ABWH87_09475.
(2) Pyruvate => Phosphoenolpyruvate. ATP + Pyruvate + Orthophosphate <=> AMP + Phosphoenolpyruvate + Diphosphate (R00206, EC 2.7.9.1). Catalysed by pyruvate, orthophosphate dikinase: ppdK (ABWH87_03995).

Reductive pentose phosphate cycle (Calvin cycle) (module M00165, partly present):
(1) CO2 + D-Ribulose 1,5-bisphosphate => 3-Phospho-D-glycerate. Reaction R00024. No gene is listed for this step.
(2) 3-Phospho-D-glycerate <=> 3-Phospho-D-glyceroyl phosphate. Reaction R01512 (ABWH87_13815), as in step 7 of module M00001.
(3) 3-Phospho-D-glyceroyl phosphate <=> D-Glyceraldehyde 3-phosphate. Reaction R01061 (gap, ABWH87_15010), as in step 6 of module M00001. Alternatively: Reaction R01063 (ABWH87_15010), as in step 6 of module M00001.
(4) D-Glyceraldehyde 3-phosphate <=> Glycerone phosphate. Reaction R01015 (tpiA), as in step 5 of module M00001.
(5) D-Glyceraldehyde 3-phosphate + Glycerone phosphate <=> D-Fructose 1,6-bisphosphate. Reaction R01068 (ABWH87_13805), as in step 4 of module M00001.
(6) D-Fructose 1,6-bisphosphate => D-Fructose 6-phosphate. D-Fructose 1,6-bisphosphate + H2O <=> D-Fructose 6-phosphate + Orthophosphate (R00762, EC 3.1.3.11). Catalysed by fructose-1,6-bisphosphatase II / sedoheptulose-1,7-bisphosphatase: glpX (ABWH87_08370).
(7) D-Fructose 6-phosphate + D-Glyceraldehyde 3-phosphate <=> D-Erythrose 4-phosphate + D-Xylulose 5-phosphate. Reaction R01067 (ABWH87_02595, ABWH87_02600, ABWH87_06925, ABWH87_06930, tkt), as in step 8 of module M00004.
(8) D-Erythrose 4-phosphate + Glycerone phosphate => Sedoheptulose 1,7-bisphosphate. Sedoheptulose 1,7-bisphosphate <=> Glycerone phosphate + D-Erythrose 4-phosphate (R01829, EC 4.1.2.13). Catalysed by fructose-bisphosphate aldolase, class I: ABWH87_13805.
(9) From the product of step 7: D-Erythrose 4-phosphate + D-Fructose 6-phosphate <=> Sedoheptulose 7-phosphate + D-Glyceraldehyde 3-phosphate. Reaction R08575 (fsa), as in step 7 of module M00004.
(10) From the product of step 8: Sedoheptulose 1,7-bisphosphate => Sedoheptulose 7-phosphate. Sedoheptulose 1,7-bisphosphate + H2O <=> Sedoheptulose 7-phosphate + Orthophosphate (R01845, EC 3.1.3.11, 3.1.3.37). Catalysed by fructose-1,6-bisphosphatase II / sedoheptulose-1,7-bisphosphatase: glpX.
(11) Sedoheptulose 7-phosphate + D-Glyceraldehyde 3-phosphate <=> D-Ribose 5-phosphate + D-Xylulose 5-phosphate. Reaction R01641 (ABWH87_02595, ABWH87_02600, ABWH87_06925, ABWH87_06930, tkt), as in step 6 of module M00004.
(12) D-Ribose 5-phosphate <=> D-Ribulose 5-phosphate. Reaction R01056 (rpiA), as in step 5 of module M00004.
(13) From the product of step 11: D-Xylulose 5-phosphate <=> D-Ribulose 5-phosphate. Reaction R01529 (rpe), as in step 4 of module M00004.
(14) D-Ribulose 5-phosphate => D-Ribulose 1,5-bisphosphate. Reaction R01523. No gene is listed for this step.

Reductive citrate cycle (Arnon-Buchanan cycle) (module M00173, partly present):
(1) Acetyl-CoA <=> Pyruvate. Reaction R01196 or R10866. No gene is listed for this step.
(2) Pyruvate => Phosphoenolpyruvate. ATP + Pyruvate + H2O <=> AMP + Phosphoenolpyruvate + Orthophosphate (R00199, EC 2.7.9.2). Catalysed by pyruvate, water dikinase: ABWH87_04110, ABWH87_04140, ppsA (ABWH87_09235). Alternatively: Reaction R00206 (ppdK), as in step 2 of module M00169.
(3) Phosphoenolpyruvate => Oxaloacetate. Reaction R00345. No gene is listed for this step.
Alternative to steps 2-3: Pyruvate => Oxaloacetate. ATP + Pyruvate + HCO3- <=> ADP + Orthophosphate + Oxaloacetate (R00344, EC 6.4.1.1). Catalysed by pyruvate carboxylase: pyc (ABWH87_16470).
(4) Oxaloacetate <=> (S)-Malate. Reaction R00342 (mdh), as in step 10 of module M00009.
(5) (S)-Malate <=> Fumarate. Reaction R01082 (fumC), as in step 9 of module M00009.
(6) Fumarate <=> Succinate. Reaction R02164 (sdhA, ABWH87_17030, sdhC, sdhD), as in step 8 of module M00009.
(7) Succinate <=> Succinyl-CoA. Reaction R00405 (sucD, sucC), as in step 7 of module M00009.
(8) Succinyl-CoA <=> 2-Oxoglutarate. Reaction R01197. No gene is listed for this step.
(9) 2-Oxoglutarate <=> Isocitrate. Reaction R00267 (ABWH87_07345), as in step 3 of module M00009.
(10) Isocitrate => cis-Aconitate. Reaction R01900 (acnA), as in step 2 of module M00009.
(11) cis-Aconitate => Citrate. Reaction R01325 (acnA), as in step 2 of module M00009.
(12) Citrate => (3S)-Citryl-CoA. Reaction R01322. No gene is listed for this step.
(13) (3S)-Citryl-CoA => Oxaloacetate + Acetyl-CoA. Reaction R00354. No gene is listed for this step.

Semi-phosphorylative Entner-Doudoroff pathway, gluconate => glycerate-3P (module M00308, partly present):
(1) D-Gluconic acid => 2-Dehydro-3-deoxy-D-gluconate. Reaction R01538. No gene is listed for this step.
(2) 2-Dehydro-3-deoxy-D-gluconate => 2-Dehydro-3-deoxy-6-phospho-D-gluconate. ATP + 2-Dehydro-3-deoxy-D-gluconate <=> ADP + 2-Dehydro-3-deoxy-6-phospho-D-gluconate (R01541, EC 2.7.1.45). Catalysed by 2-dehydro-3-deoxygluconokinase: ABWH87_11360.
(3) 2-Dehydro-3-deoxy-6-phospho-D-gluconate <=> D-Glyceraldehyde 3-phosphate + Pyruvate (R05605, EC 4.1.2.14). Catalysed by 2-dehydro-3-deoxyphosphogluconate aldolase / (4S)-4-hydroxy-2-oxoglutarate aldolase: ABWH87_14475.
(4) D-Glyceraldehyde 3-phosphate <=> 3-Phospho-D-glyceroyl phosphate. Reaction R01061 (gap, ABWH87_15010), as in step 6 of module M00001. Alternatively: Reaction R01063 (ABWH87_15010), as in step 6 of module M00001.
(5) 3-Phospho-D-glyceroyl phosphate <=> 3-Phospho-D-glycerate. Reaction R01512 (ABWH87_13815), as in step 7 of module M00001.

Further reactions:
Acetyl-CoA => Malonyl-CoA. ATP + Acetyl-CoA + HCO3- <=> ADP + Orthophosphate + Malonyl-CoA (R00742, EC 6.4.1.2). Catalysed by acetyl-CoA carboxylase, biotin carboxylase subunit: accC (ABWH87_06075), ABWH87_06830; acetyl-CoA carboxylase carboxyl transferase subunit alpha: ABWH87_17140; acetyl-CoA carboxylase carboxyl transferase subunit beta: accD (ABWH87_00055); acetyl-CoA carboxylase biotin carboxyl carrier protein: accB (ABWH87_06080).
3-Hydroxypropionyl-CoA => Propenoyl-CoA. 3-Hydroxypropionyl-CoA <=> Propenoyl-CoA + H2O (R03045, EC 4.2.1.17). Catalysed by 3-hydroxyacyl-CoA dehydrogenase / enoyl-CoA hydratase / 3-hydroxybutyryl-CoA epimerase: ABWH87_00420.
Crotonoyl-CoA <=> (S)-3-Hydroxybutanoyl-CoA. (S)-3-Hydroxybutanoyl-CoA <=> Crotonoyl-CoA + H2O (R03026, EC 4.2.1.17). Catalysed by 3-hydroxyacyl-CoA dehydrogenase / enoyl-CoA hydratase / 3-hydroxybutyryl-CoA epimerase: ABWH87_00420.
(S)-3-Hydroxybutanoyl-CoA <=> Acetoacetyl-CoA. (S)-3-Hydroxybutanoyl-CoA + NAD+ <=> Acetoacetyl-CoA + NADH + H+ (R01975, EC 1.1.1.35). Catalysed by 3-hydroxyacyl-CoA dehydrogenase / enoyl-CoA hydratase / 3-hydroxybutyryl-CoA epimerase: ABWH87_00420; 3-hydroxyacyl-CoA dehydrogenase: ABWH87_10245, ABWH87_13170.
Acetoacetyl-CoA <=> Acetyl-CoA. 2 Acetyl-CoA <=> CoA + Acetoacetyl-CoA (R00238, EC 2.3.1.9). Catalysed by acetyl-CoA C-acetyltransferase: ABWH87_00425, ABWH87_01270, ABWH87_03035, ABWH87_15735, ABWH87_16435.
Acetoacetyl-CoA <=> (R)-3-Hydroxybutanoyl-CoA. (R)-3-Hydroxybutanoyl-CoA + NADP+ <=> Acetoacetyl-CoA + NADPH + H+ (R01977, EC 1.1.1.36). Catalysed by acetoacetyl-CoA reductase: phbB (ABWH87_15740).
(2S)-Ethylmalonyl-CoA <=> (2R)-Ethylmalonyl-CoA (R09979, EC 5.1.99.1). Catalysed by methylmalonyl-CoA/ethylmalonyl-CoA epimerase: mce.
Glycine => L-Serine. 5,10-Methylenetetrahydrofolate + Glycine + H2O <=> Tetrahydrofolate + L-Serine (R00945, EC 2.1.2.1). Catalysed by glycine hydroxymethyltransferase: glyA (ABWH87_05555).
D-Glycerate => 2-Phospho-D-glycerate. D-Glycerate + ATP <=> 2-Phospho-D-glycerate + ADP (R08572, EC 2.7.1.165). Catalysed by glycerate 2-kinase: ABWH87_01285.
Acetate <=> Acetyl phosphate. ATP + Acetate <=> ADP + Acetyl phosphate (R00315, EC 2.7.2.1). Catalysed by acetate kinase: ABWH87_10760.
Acetate => Acetyl-CoA. ATP + Acetate + CoA <=> AMP + Diphosphate + Acetyl-CoA (R00235, EC 6.2.1.1). Catalysed by acetyl-CoA synthetase: ABWH87_07610, acsA (ABWH87_13240), ABWH87_15570, acs (ABWH87_16495).
Formate + Tetrahydrofolate => 10-Formyltetrahydrofolate. Tetrahydrofolate + Formate + ATP <=> ADP + Orthophosphate + 10-Formyltetrahydrofolate (R00943, EC 6.3.4.3). Catalysed by formate--tetrahydrofolate ligase: ABWH87_13650.
10-Formyltetrahydrofolate => 5,10-Methenyltetrahydrofolate. 5,10-Methenyltetrahydrofolate + H2O <=> 10-Formyltetrahydrofolate + H+ (R01655, EC 3.5.4.9). Catalysed by methylenetetrahydrofolate dehydrogenase (NADP+) / methenyltetrahydrofolate cyclohydrolase: folD (ABWH87_00680).
5,10-Methenyltetrahydrofolate => 5,10-Methylenetetrahydrofolate. 5,10-Methylenetetrahydrofolate + NADP+ <=> 5,10-Methenyltetrahydrofolate + NADPH (R01220, EC 1.5.1.5). Catalysed by methylenetetrahydrofolate dehydrogenase (NADP+) / methenyltetrahydrofolate cyclohydrolase: folD.
5,10-Methylenetetrahydrofolate => 5-Methyltetrahydrofolate. 5-Methyltetrahydrofolate + NAD+ <=> 5,10-Methylenetetrahydrofolate + NADH + H+ (R07168, EC 1.5.1.54). Catalysed by methylenetetrahydrofolate reductase (NADH): metF (ABWH87_05370), ABWH87_11675.
3-Oxopropanoate => Acetyl-CoA. 3-Oxopropanoate + CoA + NAD+ <=> Acetyl-CoA + CO2 + NADH + H+ (R00705, EC 1.2.1.18, 1.2.1.27). Catalysed by malonate-semialdehyde dehydrogenase (acetylating) / methylmalonate-semialdehyde dehydrogenase: ABWH87_03125, ABWH87_10695.
3-Oxopropanoate => Acetyl-CoA. 3-Oxopropanoate + CoA + NADP+ <=> Acetyl-CoA + CO2 + NADPH + H+ (R00706, EC 1.2.1.18). Catalysed by malonate-semialdehyde dehydrogenase (acetylating) / methylmalonate-semialdehyde dehydrogenase: ABWH87_03125, ABWH87_10695.
Trimethylamine => 2-(Methylthio)ethanesulfonate. Trimethylamine + Coenzyme M <=> 2-(Methylthio)ethanesulfonate + Dimethylamine (R09124, EC 2.1.1.250). Catalysed by trimethylamine---corrinoid protein Co-methyltransferase: ABWH87_03285, ABWH87_11635.
D-arabino-Hex-3-ulose 6-phosphate <=> D-Fructose 6-phosphate (R05339, EC 5.3.1.27). Catalysed by 6-phospho-3-hexuloisomerase: ABWH87_15375.
Oxaloacetate => Phosphoenolpyruvate. ATP + Oxaloacetate <=> ADP + Phosphoenolpyruvate + CO2 (R00341, EC 4.1.1.49). Catalysed by phosphoenolpyruvate carboxykinase (ATP): ABWH87_00125.
L-Serine => O-Acetyl-L-serine. L-Serine + Acetyl-CoA <=> O-Acetyl-L-serine + CoA (R00586, EC 2.3.1.30). Catalysed by serine O-acetyltransferase: cysE (ABWH87_07665).
D-Ribose 5-phosphate <=> 5-Phospho-alpha-D-ribose 1-diphosphate. ATP + D-Ribose 5-phosphate <=> AMP + 5-Phospho-alpha-D-ribose 1-diphosphate (R01049, EC 2.7.6.1). Catalysed by ribose-phosphate pyrophosphokinase: ABWH87_12665.
(Z)-But-2-ene-1,2,3-tricarboxylate <=> (2S,3R)-3-Hydroxybutane-1,2,3-tricarboxylate. (2S,3R)-3-Hydroxybutane-1,2,3-tricarboxylate <=> (Z)-But-2-ene-1,2,3-tricarboxylate + H2O (R04425, EC 4.2.1.99). Catalysed by aconitate hydratase A / 2-methylisocitrate dehydratase: acnA.
(S)-Malate <=> Acetyl-CoA + Glyoxylate. (S)-Malate + CoA <=> Acetyl-CoA + H2O + Glyoxylate (R00472, EC 2.3.3.9). Catalysed by malate synthase: ABWH87_17670.
Pyruvate => Acetyl-CoA. Pyruvate + CoA + NAD+ <=> Acetyl-CoA + CO2 + NADH + H+ (R00209, EC 1.2.1.104). Catalysed by pyruvate dehydrogenase E1 component subunit alpha: pdhA (ABWH87_08850); dihydrolipoyl dehydrogenase: lpdA; pyruvate dehydrogenase E2 component (dihydrolipoyllysine-residue acetyltransferase): ABWH87_08840, ABWH87_13250.
(S)-3-Hydroxybutanoyl-CoA <=> Acetoacetyl-CoA. (S)-3-Hydroxybutanoyl-CoA + NADP+ <=> Acetoacetyl-CoA + NADPH + H+ (R01976, EC 1.1.1.157). Catalysed by 3-hydroxybutyryl-CoA dehydrogenase: ABWH87_15685.
2-Oxoglutarate => Succinyl-CoA. 2-Oxoglutarate + CoA + NAD+ <=> Succinyl-CoA + CO2 + NADH + H+ (R08549, EC 1.2.1.105). Catalysed by 2-oxoglutarate dehydrogenase E1 component: ABWH87_15870; dihydrolipoyl dehydrogenase: lpdA; 2-oxoglutarate dehydrogenase E2 component (dihydrolipoamide succinyltransferase): odhB.
alpha-D-Glucose 6-phosphate <=> beta-D-Fructose 6-phosphate (R02740, EC 5.3.1.9). Catalysed by glucose-6-phosphate isomerase: pgi.
L-Serine => Ammonia + Pyruvate. L-Serine <=> Pyruvate + Ammonia (R00220, EC 4.3.1.17, 4.3.1.19). Catalysed by L-serine dehydratase: ABWH87_07765; threonine dehydratase: ilvA (ABWH87_06375).
Formate => CO2. Formate + NAD+ <=> H+ + CO2 + NADH (R00519, EC 1.17.1.9). Catalysed by formate dehydrogenase major subunit: fdhF (ABWH87_03305); formate dehydrogenase beta subunit: ABWH87_03290.
D-Gluconic acid => 6-Phospho-D-gluconate. ATP + D-Gluconic acid <=> ADP + 6-Phospho-D-gluconate (R01737, EC 2.7.1.12). Catalysed by gluconokinase: ABWH87_13210.
Formaldehyde => Formate. S-Formylglutathione + H2O <=> Formate + Glutathione (R00527, EC 3.1.2.12). Catalysed by S-formylglutathione hydrolase: fghA (ABWH87_04540).
Formaldehyde => Formate. S-(Hydroxymethyl)glutathione + NAD+ <=> S-Formylglutathione + NADH + H+ (R06983, EC 1.1.1.284). Catalysed by S-(hydroxymethyl)glutathione dehydrogenase / alcohol dehydrogenase: ABWH87_04535.
Links beta-D-Glucose and D-Glucono-1,5-lactone. beta-D-Glucose + NAD+ <=> D-Glucono-1,5-lactone + NADH + H+ (R01520, EC 1.1.1.47). Catalysed by glucose 1-dehydrogenase: ABWH87_13785.
Links beta-D-Glucose and D-Glucono-1,5-lactone. beta-D-Glucose + NADP+ <=> D-Glucono-1,5-lactone + NADPH + H+ (R01521, EC 1.1.1.47). Catalysed by glucose 1-dehydrogenase: ABWH87_13785.

Modules complete in this genome:
Serine biosynthesis, glycerate-3P => serine (M00020)
Cysteine biosynthesis, serine => cysteine (M00021)
Citrate cycle, first carbon oxidation, oxaloacetate => 2-oxoglutarate (M00010)
Citrate cycle, second carbon oxidation, 2-oxoglutarate => oxaloacetate (M00011)
Glycolysis, core module involving three-carbon compounds (M00002)
Pentose phosphate pathway (Pentose phosphate cycle) (M00004)
PRPP biosynthesis, ribose-5P => PRPP (M00005)
Pentose phosphate pathway, oxidative phase, glucose-6P => ribulose-5P (M00006)
Glycolysis (Embden-Meyerhof pathway), glucose => pyruvate (M00001)
Pentose phosphate pathway, non-oxidative phase, fructose-6P => ribose-5P (M00007)
Citrate cycle (TCA cycle, Krebs cycle) (M00009)
Propanoyl-CoA metabolism, propanoyl-CoA => succinyl-CoA (M00741)
Glycine cleavage system (M00621)
CAM (Crassulacean acid metabolism), light (M00169)
